One subsystem of blankName (saracardoso/Metabolic_Models), a genome-scale metabolic model of Homo sapiens: 19 reactions and 15 genes.

- ATP + pantetheine => ADP + H+ + phosphopantetheine in the mitochondria. MAR04715 (EC 2.7.1.33, 2.7.1.34), encoded by PANK3 or PANK2 or PANK1 or PANK4. PMID 13163064, 15105273, 15659606.
- ATP + H+ + phosphopantetheine => dephospho-CoA + PPi in the mitochondria. MAR04734 (EC 2.7.7.3), encoded by COASY. PMID 11923312, 11994049, 13163064, 15893380.
- ATP + dephospho-CoA => ADP + CoA + H+ in the mitochondria. MAR04058 (EC 2.7.1.24), encoded by COASY. PMID 11923312, 11994049, 13163064, 15893380.
- (R)-4-phosphopantothenoyl-cysteine + ADP + H+ => ATP + N-pantothenoylcysteine in the mitochondria. MAR04731 (EC 2.7.1.33), encoded by PANK3 or PANK2 or PANK1 or PANK4. PMID 10625688, 13630913, 15105273, 15659606, 16040613. Closed in the default model.
- (R)-4-phosphopantothenoyl-cysteine + H+ => CO2 + phosphopantetheine in the mitochondria. MAR04733 (EC 4.1.1.36), encoded by PPCDC. PMID 11923312, 13630913, 15893380, 4459135, 6061681. Closed in the default model.
- CoA + H2O => dephospho-CoA + Pi in the lysosome. MAR07731 (EC 3.1.3.2), encoded by ACP2. Closed in the default model.
- ATP + dephospho-CoA => ADP + CoA + H+ in the cytosol. MAR03871 (EC 2.7.1.24), encoded by COASY. PMID 11923312, 11994049, 13163064, 15893380.
- [ACP] + H2O => apo-[ACP] + H+ + phosphopantetheine in the cytosol. MAR04498 (EC 3.1.4.14), no gene assigned. PMID 220505, 5671058.
- apo-[ACP] + CoA => [ACP] + H+ + PAP in the cytosol. MAR04500 (EC 2.7.8.-), encoded by AASDHPPT. PMID 12815048, 4561013.
- ATP + H+ + phosphopantetheine <=> dephospho-CoA + PPi in the cytosol. MAR04727 (EC 2.7.7.3), encoded by COASY. PMID 11923312, 11994049, 13163064, 15893380.
- dephospho-CoA + H2O => AMP + 2 H+ + phosphopantetheine in the cytosol. MAR04732 (EC 3.6.1.9), encoded by ENPP3 or ENPP1. PMID 11579996, 11946484. Closed in the default model.
- H2O + phosphopantetheine => pantetheine + Pi in the cytosol. MAR08792, no gene assigned. Closed in the default model.
- ATP + pantetheine => ADP + H+ + phosphopantetheine in the cytosol. MAR04714 (EC 2.7.1.33, 2.7.1.34), encoded by PANK3 or PANK2 or PANK1 or PANK4. PMID 13163064, 15105273, 15659606. Closed in the default model.
- H2O + pantetheine <=> cysteamine + pantothenate in the cytosol. MAR04717 (EC 3.5.1.92), encoded by VNN1 or VNN2. PMID 13163064.
- ATP + pantothenate => ADP + D-4-phosphopantothenate + H+ in the cytosol. MAR04718 (EC 2.7.1.33), encoded by PANK3 or PANK2 or PANK1 or PANK4. PMID 10625688, 11923312, 13630913, 15105273, 15659606, 15893380, 16040613, 17242360, 2995137, 2999132, 4337331, 7084227.
- CTP + cysteine + D-4-phosphopantothenate => (R)-4-phosphopantothenoyl-cysteine + CMP + H+ + PPi in the cytosol. MAR04723 (EC 6.3.2.5), encoded by PPCS. PMID 11923312, 12906824, 15893380.
- (R)-4-phosphopantothenoyl-cysteine + H+ => CO2 + phosphopantetheine in the cytosol. MAR04725 (EC 4.1.1.36), encoded by PPCDC. PMID 11923312, 13630913, 15893380, 4459135, 6061681. Closed in the default model.
- (R)-4-phosphopantothenoyl-cysteine + ADP + H+ <=> ATP + N-pantothenoylcysteine in the cytosol. MAR04730 (EC 2.7.1.33), encoded by PANK3 or PANK2 or PANK1 or PANK4. PMID 10625688, 13630913, 15105273, 15659606, 16040613.
- H+ + N-pantothenoylcysteine => CO2 + pantetheine in the cytosol. MAR04716 (EC 4.1.1.30), encoded by GCDH or SYCE2. PMID 13163064.

Genes: COASY, AASDHPPT, PANK3, PANK2, PANK1, PANK4, GCDH, SYCE2, VNN1, VNN2, PPCS, PPCDC, ENPP3, ENPP1, ACP2

Subsystem: Pantothenate and CoA biosynthesis